# Cardiolipin Biosynthesis CL(a-13:0/a-17:0/i-16:0/i-20:0)[rac] (SMP0546149)

Organism: Bos taurus
Category: Metabolite Pathway / Metabolic
Propagated by homology from SMP0366385

## Description
Cardiolipin (CL) is an important component of the inner mitochondrial membrane where it constitutes about 20% of the total lipid composition. It is essential for the optimal function of numerous enzymes that are involved in mitochondrial energy metabolism (Wikipedia). Cardiolipin biosynthesis occurs mainly in the mitochondria, but there also exists an alternative synthesis route for CDP-diacylglycerol that takes place in the endoplasmic reticulum. This second route may supplement this pathway. All membrane-localized enzymes are coloured dark green in the image. First, dihydroxyacetone phosphate (or glycerone phosphate) from glycolysis is used by the cytosolic enzyme glycerol-3-phosphate dehydrogenase [NAD(+)] to synthesize sn-glycerol 3-phosphate. Second, the mitochondrial outer membrane enzyme glycerol-3-phosphate acyltransferase esterifies an acyl-group to the sn-1 position of sn-glycerol 3-phosphate to form 1-acyl-sn-glycerol 3-phosphate (lysophosphatidic acid or LPA). Third, the enzyme 1-acyl-sn-glycerol-3-phosphate acyltransferase converts LPA into phosphatidic acid (PA or 1,2-diacyl-sn-glycerol 3-phosphate) by esterifying an acyl-group to the sn-2 position of the glycerol backbone. PA is then transferred to the inner mitochondrial membrane to continue cardiolipin synthesis. Fourth, magnesium-dependent phosphatidate cytidylyltransferase catalyzes the conversion of PA into CDP-diacylglycerol. Fifth, CDP-diacylglycerol--glycerol-3-phosphate 3-phosphatidyltransferase synthesizes phosphatidylglycerophosphate (PGP). Sixth, phosphatidylglycerophosphatase and protein-tyrosine phosphatase dephosphorylates PGP to form phosphatidylglycerol (PG). Last, cardiolipin synthase catalyzes the synthesis of cardiolipin by transferring a phosphatidyl group from a second CDP-diacylglycerol to PG. It requires a divalent metal cation cofactor.

## Reactions among these elements
1. Dihydroxyacetone phosphate + NADH => Glycerol 3-phosphate + NAD; enzyme: Glycerol-3-phosphate dehydrogenase [NAD(+)], cytoplasmic (GPD1)
2. Anteisotridecanoyl-CoA + Glycerol 3-phosphate => Coenzyme A + LysoPA(a-13:0/0:0); enzyme: Glycerol-3-phosphate acyltransferase
3. LysoPA(a-13:0/0:0) + Anteisoheptadecanoyl-CoA => PA(a-13:0/a-17:0) + Coenzyme A; enzyme: 1-Acyl-sn-glycerol-3-phosphate acyltransferase epsilon
4. Cytidine triphosphate + PA(a-13:0/a-17:0) => Pyrophosphate + CDP-DG(a-13:0/a-17:0); enzyme: Phosphatidate cytidylyltransferase 2
5. CDP-DG(a-13:0/a-17:0) + Glycerol 3-phosphate => PGP(a-13:0/a-17:0) + Cytidine monophosphate; enzyme: CDP-diacylglycerol--glycerol-3-phosphate 3-phosphatidyltransferase, mitochondrial

## Proteins
Glycerol-3-phosphate dehydrogenase [NAD(+)], cytoplasmic (GPD1, Q5EA88); Glycerol-3-phosphate dehydrogenase [NAD(+)], cytoplasmic (GPD1, Q2HJE6); Phosphatidate cytidylyltransferase 2 (CDS2, A0JNC1); CDP-diacylglycerol--glycerol-3-phosphate 3-phosphatidyltransferase, mitochondrial (PGS1, Q2KJ28); Glycerol-3-phosphate acyltransferase; 1-Acyl-sn-glycerol-3-phosphate acyltransferase epsilon; Phosphatidylglycerophosphatase and protein-tyrosine phosphatase 1; Cardiolipin synthase

## Genes in the diagram
GPAM, AGPAT4, PTPMT1, CRLS1

## Metabolites
Anteisoheptadecanoyl-CoA; Anteisotridecanoyl-CoA; CDP-DG(a-13:0/a-17:0); CDP-DG(i-16:0/i-20:0); Coenzyme A; Cytidine monophosphate; Cytidine triphosphate; Dihydroxyacetone phosphate; Glycerol 3-phosphate; Hydrogen Ion; LysoPA(a-13:0/0:0); NAD; NADH; PA(a-13:0/a-17:0); PG(16:0/16:0); PGP(a-13:0/a-17:0); Phosphate; Pyrophosphate; Water

## References
PMID 16305752, PMID 16276094, PMID 19393038